One subsystem of 936153.3 (emmamglass/PATHGENN), a genome-scale metabolic model of Enterococcus faecalis 62: 7 reactions and 5 genes.
The model file names no subsystems; reactions are grouped by the subsystem or pathway that their identifiers have in BiGG, VMH, KEGG or MetaCyc, so a group may be only a fragment of its pathway.
Identifiers like efa:EF0202 are KEGG genes, often of other species, which seem to stand in for this genome's matching genes.

- Pyridoxol + ATP ⇌ Pyridoxine phosphate + ADP + H+ in the cytosol. 2.7.1.35 (Plastidal) (EC 2.7.1.-), encoded by efa:EF0202 or efl:EF62_2331.
- PM + ATP ⇌ Pyridoxamine phosphate + ADP + H+ in the cytosol. 2.7.1.35 (Plastidal), encoded by efa:EF0202 or efl:EF62_2331.
- 4-(Phosphonooxy)-threonine + NAD ⇌ 2-Amino-3-oxo-4-phosphonooxybutyrate + NADH + H+ in the cytosol. NAD-dependent threonine 4-phosphate dehydrogenase (EC 1.1.1.262), encoded by rhj:HZY79_12550.
- H+ + 2-Amino-3-oxo-4-phosphonooxybutyrate → 3-Amino-2-oxopropyl phosphate + CO2 in the cytosol. rxn05116, encoded by rhj:HZY79_12550.
- H2O + 4-(Phosphonooxy)-threonine → 4-Hydroxy-L-threonine + Phosphate in the cytosol. O-Phospho-4-hydroxy-L-threonine phospho-lyase (adding water) (EC 4.2.3.1), encoded by efa:EF2421.
- NADP + Pyridoxol ⇌ NADPH + H+ + Pyridoxal in the cytosol. PYRIDOXINE-4-DEHYDROGENASE-RXN (EC 1.1.1.65), encoded by ooe:OEOE_0510.
- Pyridoxal + ATP ⇌ Pyridoxal phosphate + ADP + H+ in the cytosol. Rxnbwi-11.D (EC 2.7.1.35), encoded by efa:EF0202 or efl:EF62_2331.

Genes: efa:EF0202, efl:EF62_2331, rhj:HZY79_12550, efa:EF2421, ooe:OEOE_0510

Subsystem: Vitamin B6 metabolism